One subsystem of 1217648.3 (emmamglass/ProbioticsAndWomensHealth), a genome-scale metabolic model of Acinetobacter beijerinckii CIP 110307: 13 reactions and 16 genes.
The model file names no subsystems; reactions are grouped by the subsystem or pathway that their identifiers have in BiGG, VMH, KEGG or MetaCyc, so a group may be only a fragment of its pathway.
The model names genes by KEGG entries, such as aak:AA2016_0161. These are probably homologs, not this organism's own genes.

reaction | equation | compartment | EC | gene rule | PMID
chitobiose N-acetylglucosaminohydrolase | Chitobiose + H2O <=> 2 N-Acetyl-beta-D-glucosamine | cytosol | 3.2.1.52 | aak:AA2016_0161 or rmg:Rhom172_1941 or ads:FPL17_16955 | -
CDP-4-dehydro-3,6-dideoxy-D-glucose:NAD+ 3-oxydoreductase | CDP-4-dehydro-3,6-dideoxy-D-glucose + H2O + NAD <=> CDP-4-dehydro-6-deoxy-D-glucose + NADH + H+ | cytosol | 1.17.1.1 | crz:D1345_04370 | -
CDP-4-dehydro-3,6-dideoxy-D-glucose:NADP+ 3-oxydoreductase | H2O + NADP + CDP-4-dehydro-3,6-dideoxy-D-glucose <=> NADPH + H+ + CDP-4-dehydro-6-deoxy-D-glucose | cytosol | 1.17.1.1 | crz:D1345_04370 | -
UDP-N-acetylmuramate:NADP+ oxidoreductase | NADP + UDP-MurNAc <=> NADPH + H+ + UDP-N-acetylglucosamine enolpyruvate | cytosol | 1.1.1.158, 1.3.1.98 | ads:FPL17_06515 | -
UDP-N-acetylmuramate:NADP+ oxidoreductase | UDP-MurNAc + NAD <=> NADH + H+ + UDP-N-acetylglucosamine enolpyruvate | cytosol | 1.1.1.158, 1.3.1.98 | ads:FPL17_06515 | -
Phosphoglucosamine Mutase | D-Glucosamine phosphate <=> D-Glucosamine1-phosphate | cytosol | 5.4.2.10 | ahl:AHTJS_00795 | -
Glucosamine-1-Phosphate N-Acetyltransferase | D-Glucosamine1-phosphate + Acetyl-CoA => CoA + H+ + N-Acetyl-D-glucosamine1-phosphate | cytosol | 2.3.1.157 | ajn:BVL33_01760 or fpp:FPB0191_00050 | -
Udp-N-Acetylglucosamine Diphosphorylase | UTP + N-Acetyl-D-glucosamine1-phosphate <=> UDP-N-acetylglucosamine + PPi | cytosol | 2.7.7.23 | ajn:BVL33_01760 or fpp:FPB0191_00050 | -
Phosphoenolpyruvate:Udp-N-Acetyl-D-Glucosamine 1-Carboxyvinyl-Transferase | Phosphoenolpyruvate + UDP-N-acetylglucosamine => UDP-N-acetylglucosamine enolpyruvate + Phosphate | cytosol | 2.5.1.7 | mpli:E1742_16830 or ajn:BVL33_04925 | -
UDP-N-acetyl-D-glucosamine 2-epimerase | UDP-N-acetylglucosamine <=> UDP-N-acetyl-D-mannosamine | cytosol | 5.1.3.14 | ptn:PTRA_a0508 or acal:BUM88_00195 | -
UDP-N-acetyl-D-mannosamine:NAD+ 1-oxidoreductase | H2O + 2 NAD + UDP-N-acetyl-D-mannosamine <=> UDP-N-acetyl-D-mannosaminouronate + 2 NADH + 3 H+ | cytosol | 1.1.1.-, 1.1.1.336 | acal:BUM88_00200 | -
Udp-N-Acetylglucosamine Hydro-Lyase (Inverting; Udp-2-Acetamido-2,6-Dideoxy-Beta-L-Arabino-Hexos-4-Ulose-Forming) | UDP-N-acetylglucosamine => UDP-2-acetamido-2,6-dideoxy-beta-L-arabino-4-hexulose + H2O | cytosol | 4.2.1.115 | halp:DOS48_05285 or ahl:AHTJS_16410 | -
N-Acetyl-D-glucosamine 6-phosphate 2-epimerase | N-Acetyl-D-glucosamine 6-phosphate <=> N-Acetylmannosamine 6-phosphate | cytosol | 5.1.3.9 | cyj:Cyan7822_5483 | -

Subsystem: Amino sugar and nucleotide sugar metabolism